AGORA2 Blautia torques ERR1022291: Citric acid cycle
Organism: Blautia torques ERR1022291
10 reactions and 12 genes.

- Citrate + CoA + H+ <-> Acetyl-CoA + H2O + Oxaloacetate in the cytosol. Oxaloacetate synthase, reversible (EC 2.3.3.1, 2.3.3.3, 4.1.3.7), encoded by ERR1022291.contigs.RAST.CDS.2610 or ERR1022291.contigs.RAST.CDS.1621 or ERR1022291.contigs.RAST.CDS.542. MetaNetX MNXR1298.
- L-malate + NAD+ <-> H+ + NADH + Oxaloacetate in the cytosol. Malate Dehydrogenase (EC 1.1.1.299, 1.1.1.37), no gene assigned. Rhea 21435; KEGG R00342; MetaNetX MNXR101439.
- ATP + Oxaloacetate <-> ADP + CO2 + Phosphoenolpyruvate in the cytosol. phosphoenolpyruvate carboxykinase (EC 4.1.1.49), encoded by ERR1022291.contigs.RAST.CDS.3014. MetaNetX MNXR4383.
- FADH2 + Ubiquinone-8 <-> FAD + Ubiquinol-8 in the cytosol. succinate dehyrdogenase (EC 1.3.99.1), encoded by (ERR1022291.contigs.RAST.CDS.1373 or ERR1022291.contigs.RAST.CDS.2777) and (ERR1022291.contigs.RAST.CDS.1374 or ERR1022291.contigs.RAST.CDS.2778). MetaNetX MNXR84240.
- Fumarate + Menaquinol 8 -> Menaquinone 8 + Succinate in the cytosol. fumarate reductase (EC 1.3.99.1), encoded by (ERR1022291.contigs.RAST.CDS.2778 or ERR1022291.contigs.RAST.CDS.1374) or ((ERR1022291.contigs.RAST.CDS.820 or ERR1022291.contigs.RAST.CDS.821) and unknown genes or ((ERR1022291.contigs.RAST.CDS.1373 or ERR1022291.contigs.RAST.CDS.2777) and (ERR1022291.contigs.RAST.CDS.2778 or ERR1022291.contigs.RAST.CDS.1374)). MetaNetX MNXR26704.
- FAD + Succinate <-> FADH2 + Fumarate in the cytosol. succinate dehydrogenase (EC 1.3.5.2), encoded by ((ERR1022291.contigs.RAST.CDS.2777 or ERR1022291.contigs.RAST.CDS.1373) and unknown gene and (ERR1022291.contigs.RAST.CDS.1374 or ERR1022291.contigs.RAST.CDS.2778)) or (ERR1022291.contigs.RAST.CDS.821 or ERR1022291.contigs.RAST.CDS.820). MetaNetX MNXR82874.
- 2-Demethylmenaquinol 8 + Fumarate -> 2-Demethylmenaquinone 8 + Succinate in the cytosol. fumarate reductase (EC 1.3.99.1), encoded by (ERR1022291.contigs.RAST.CDS.2778 or ERR1022291.contigs.RAST.CDS.1374) or unknown genes and (ERR1022291.contigs.RAST.CDS.821 or ERR1022291.contigs.RAST.CDS.820) and unknown genes or ((ERR1022291.contigs.RAST.CDS.2777 or ERR1022291.contigs.RAST.CDS.1373) and (ERR1022291.contigs.RAST.CDS.2778 or ERR1022291.contigs.RAST.CDS.1374)). MetaNetX MNXR69006.
- Ubiquinone-8 + Succinate -> Fumarate + Ubiquinol-8 in the cytosol. succinate dehydrogenase (irreversible) (EC 1.3.5.2), encoded by (ERR1022291.contigs.RAST.CDS.1374 or ERR1022291.contigs.RAST.CDS.2778) or unknown genes and (ERR1022291.contigs.RAST.CDS.821 or ERR1022291.contigs.RAST.CDS.820) and unknown genes or ((ERR1022291.contigs.RAST.CDS.2777 or ERR1022291.contigs.RAST.CDS.1373) and (ERR1022291.contigs.RAST.CDS.2778 or ERR1022291.contigs.RAST.CDS.1374)). MetaNetX MNXR69008.
- Fumarate + Ubiquinol-8 -> Ubiquinone-8 + Succinate in the cytosol. fumarate reductase (EC 1.3.99.1), no gene assigned.
- Fumarate + H2O <-> L-malate in the cytosol. Fumarase (EC 4.2.1.2), encoded by ERR1022291.contigs.RAST.CDS.260 or ERR1022291.contigs.RAST.CDS.261. Rhea 12463; KEGG R01082; MetaNetX MNXR99705.